One subsystem of EMBL GEMs Eisenbergiella tayi NML 110608, a genome-scale metabolic model of Eisenbergiella tayi NML 110608: 4 reactions and 5 genes.
The model file names no subsystems; reactions are grouped by the subsystem or pathway that their identifiers have in BiGG, VMH, KEGG or MetaCyc, so a group may be only a fragment of its pathway.

reaction | equation | compartment | EC | gene rule | PMID
Calcium transport via ABC system | ATP [cytosol] + H2O [cytosol] + Calcium [extracellular space] → ADP [cytosol] + Calcium [cytosol] + H+ [cytosol] + Phosphate [cytosol] | several | 3.6.3.8 | WP_069152176.1 | -
NAD transhydrogenase | NAD+ + NADPH → NADH + NADP+ | cytosol | 1.6.1.3 | WP_069152198.1 | -
Succinate dehyrdogenase | FADH2 + Ubiquinone-8 → FAD + Ubiquinol-8 | cytosol | - | - | -
Thioredoxin reductase (NADPH) | H+ + NADPH + Oxidized thioredoxin → NADP+ + Reduced thioredoxin | cytosol | 1.8.1.9 | WP_009255269.1 or WP_069154917.1 or (WP_069151385.1 and WP_069154917.1) | -

Genes: WP_069152176.1, WP_069152198.1, WP_009255269.1, WP_069154917.1, WP_069151385.1

Subsystem: Oxidative Phosphorylation